A KEGG organism pathway
Organism: Aeromonas hydrophila ML09-119 (Prokaryotes > Bacteria > other Gammaproteobacteria > Aeromonas)
Genes are placed on KEGG's reference pathway by orthology. The organism may not use every step.

Genes
* AHML_06040: peptidyl-prolyl cis-trans isomerase B [K03767; EC 5.2.1.8]

The pathway described above: Viral life cycle - HIV-1 - Aeromonas hydrophila ML09-119
KEGG pathway ahy03250
Class: Genetic Information Processing > Information processing in viruses
